One subsystem of B. stercoris H1 (complicatedZ/CGP), a genome-scale metabolic model of an organism or community that the file does not name: 19 reactions and 31 genes.
The model file names no subsystems; reactions are grouped by the subsystem or pathway that their identifiers have in BiGG, VMH, KEGG or MetaCyc, so a group may be only a fragment of its pathway.

reaction | equation | compartment | EC | gene rule | PMID
Carbon-dioxide:ammonia ligase (ADP-forming,carbamate-phosphorylating) | H2O + 2 ATP + CO2 + NH3 -> 2 ADP + Phosphate + 3 H+ + Carbamoylphosphate | cytosol | 6.3.4.16, 6.3.4.16- | DHLNFPBA_02788 | -
L-Aspartic acid:oxygen oxidoreductase (deaminating) | H2O + O2 + L-Aspartate -> NH3 + H2O2 + Oxaloacetate | cytosol | 1.4.3.16, 1.4.3.2 | DHLNFPBA_01767 | -
L-Aspartate:2-oxoglutarate aminotransferase | 2-Oxoglutarate + L-Aspartate <-> L-Glutamate + Oxaloacetate | cytosol | 2.6.1.1 | DHLNFPBA_02339 or DHLNFPBA_02339 or DHLNFPBA_02753 or DHLNFPBA_02474 | -
L-Alanine:2-oxoglutarate aminotransferase | 2-Oxoglutarate + L-Alanine <-> Pyruvate + L-Glutamate | cytosol | 2.6.1.2 | DHLNFPBA_01954 | -
L-Alanine:NAD+ oxidoreductase (deaminating) | H2O + NAD + L-Alanine <-> NADH + NH3 + Pyruvate + H+ | cytosol | 1.4.1.1 | DHLNFPBA_02038 | -
L-glutamine:D-fructose-6-phosphate isomerase (deaminating) | L-Glutamine + D-fructose-6-phosphate <-> L-Glutamate + D-Glucosamine phosphate | cytosol | 2.6.1.16 | DHLNFPBA_01876 | -
L-Glutamate:NAD+ oxidoreductase (deaminating) | H2O + NAD + L-Glutamate <-> NADH + NH3 + 2-Oxoglutarate + H+ | cytosol | 1.4.1.2, 1.4.1.3, 1.4.1.4 | DHLNFPBA_00335 or DHLNFPBA_00309 | -
L-Glutamate:NADP+ oxidoreductase (deaminating) | H2O + NADP + L-Glutamate <-> NADPH + NH3 + 2-Oxoglutarate + H+ | cytosol | 1.4.1.3, 1.4.1.4 | DHLNFPBA_01878 or DHLNFPBA_01877 or DHLNFPBA_00335 | -
L-Glutamate:NADP+ oxidoreductase (transaminating) | NADP + 2 L-Glutamate <-> NADPH + 2-Oxoglutarate + L-Glutamine + H+ | cytosol | 1.4.1.13 | DHLNFPBA_01878 and DHLNFPBA_01877 | -
L-aspartate:L-glutamine amido-ligase (AMP-forming) | H2O + ATP + L-Aspartate + L-Glutamine -> PPi + AMP + L-Glutamate + 2 H+ + L-Asparagine | cytosol | 6.3.5.4 | DHLNFPBA_01879 | -
L-Glutamate:ammonia ligase (ADP-forming) | ATP + NH3 + L-Glutamate -> ADP + Phosphate + L-Glutamine + H+ | cytosol | 6.3.1.2 | DHLNFPBA_01027 or DHLNFPBA_01886 or DHLNFPBA_00437 | -
L-Glutamine amidohydrolase | H2O + L-Glutamine -> NH3 + L-Glutamate | cytosol | 3.5.1.2, 3.5.1.38, 6.3.5.4 | DHLNFPBA_01270 or DHLNFPBA_02052 or DHLNFPBA_01873 or DHLNFPBA_02434 or DHLNFPBA_01874 | -
L-glutamate 1-carboxy-lyase (4-aminobutanoate-forming) | L-Glutamate + H+ -> CO2 + GABA | cytosol | 4.1.1.15 | DHLNFPBA_02051 or DHLNFPBA_02040 | -
L-Asparagine amidohydrolase | H2O + L-Asparagine -> NH3 + L-Aspartate | cytosol | 3.5.1.1, 3.5.1.38 | DHLNFPBA_02199 or DHLNFPBA_01918 or DHLNFPBA_03192 | -
L-Aspartate:ammonia ligase (AMP-forming) | ATP + NH3 + L-Aspartate -> PPi + AMP + 2 H+ + L-Asparagine | cytosol | 6.3.1.1, 6.3.5.4 | DHLNFPBA_00207 | -
L-aspartate 4-carboxy-lyase (L-alanine-forming) | L-Aspartate + H+ -> CO2 + L-Alanine | cytosol | 4.1.1.12 | DHLNFPBA_01195 | -
L-Citrulline:L-aspartate ligase (AMP-forming) | ATP + L-Aspartate + Citrulline -> PPi + AMP + 2 H+ + L-Argininosuccinate | cytosol | 6.3.4.5 | DHLNFPBA_03268 | -
2-(Nomega-L-arginino)succinate arginine-lyase (fumarate-forming) | L-Argininosuccinate <-> L-Arginine + Fumarate | cytosol | 4.3.2.1 | DHLNFPBA_01406 | -
L-Aspartate ammonia-lyase | L-Aspartate <-> NH3 + Fumarate | cytosol | 3.5.1.38, 4.3.1.1 | DHLNFPBA_02197 | -

Subsystem: Alanine, aspartate and glutamate metabolism